Prokaryote_Universal (emmamglass/reconstructor): methiin metabolism
Organism: an organism or community that the file does not name
5 reactions.
The model file names no subsystems; reactions are grouped by the subsystem or pathway that their identifiers have in BiGG, VMH, KEGG or MetaCyc, so a group may be only a fragment of its pathway.

- H2O + S-Methyl GSH ⇌ Glycine + gamma-L-glutamyl-(S)-methyl-L-cysteine in the cytosol. rxn42150_c (EC 3.4.16.-), no gene assigned.
- H2O + gamma-L-glutamyl-(S)-methyl-L-cysteine ⇌ L-Glutamate + S-methyl-L-cysteine in the cytosol. rxn48510_c, no gene assigned.
- H2O + O2 + S-methyl-L-cysteine ⇌ H2O2 + 3-methylsulfinyl-L-alanine in the cytosol. RXN-8908, no gene assigned.
- 3-methylsulfinyl-L-alanine ⇌ Dehydroalanine + methanesulfenate in the cytosol. rxn45266_c, no gene assigned.
- 2 methanesulfenate ⇌ H2O + dimethyl thiosulfinate in the cytosol. rxn47730_c, no gene assigned.